Histidine metabolism in an organism or community that the file does not name
Subsystem of E. coli iJR904 (bioasp/meneco-pp), a genome-scale metabolic model of an organism or community that the file does not name. It holds 7 reactions.
The model file names no subsystems; reactions are grouped by the subsystem or pathway that their identifiers have in BiGG, VMH, KEGG or MetaCyc, so a group may be only a fragment of its pathway.

- gln-L + 5-[(5-phospho-1-deoxyribulos-1-ylamino)methylideneamino]-1-(5-phosphoribosyl)imidazole-4-carboxamide => H+ + glu-L + D-erythro-1-(Imidazol-4-yl)glycerol 3-phosphate + 5-Amino-1-(5-Phospho-D-ribosyl)imidazole-4-carboxamide in the cytosol. Imidazole-glycerol-3-phosphate synthase (EC 2.4.2.-, 4.1.3.-, 4.3.2.), no gene assigned.
- D-erythro-1-(Imidazol-4-yl)glycerol 3-phosphate => 3-(Imidazol-4-yl)-2-oxopropyl phosphate + H2O in the cytosol. Imidazoleglycerol-phosphate dehydratase (EC 4.2.1.19), no gene assigned.
- glu-L + 3-(Imidazol-4-yl)-2-oxopropyl phosphate => 2-Oxoglutarate + L-Histidinol phosphate in the cytosol. Histidinol-phosphate transaminase (EC 2.6.1.9), no gene assigned.
- H2O + L-Histidinol phosphate => Phosphate + L-Histidinol in the cytosol. Histidinol-phosphatase (EC 3.1.3.15), no gene assigned.
- H2O + L-Histidinol + 2 Nicotinamide adenine dinucleotide => 3 H+ + his-L + 2 Nicotinamide adenine dinucleotide - reduced in the cytosol. Histidinol dehydrogenase (EC 1.1.1.23), no gene assigned.
- H2O + 1-(5-Phosphoribosyl)-ATP => 1-(5-Phosphoribosyl)-AMP + H+ + Diphosphate in the cytosol. Phosphoribosyl-ATP pyrophosphatase (EC 3.6.1.31), no gene assigned.
- ATP C10H12N5O13P3 + Alpha-D-Ribose 5-phosphate <=> H+ + AMP C10H12N5O7P + 5-Phospho-alpha-D-ribose 1-diphosphate in the cytosol. Phosphoribosylpyrophosphate synthetase (EC 2.7.6.1), no gene assigned.